L-arginine biosynthesis II (acetyl cycle) in an organism or community that the file does not name
Subsystem of GCA_040096145.1 (dienerlab/2026_strain_course), a genome-scale metabolic model of an organism or community that the file does not name. It holds 9 reactions and 13 genes.

reaction | equation | compartment | EC | gene rule | PMID
hydrogen-carbonate:L-glutamine amido-ligase (ADP-forming, carbamate-phosphorylating) | H2O + 2 ATP + L-Glutamine + H2CO3 → Phosphate + 2 H+ + 2 ADP + L-Glutamate + Carbamoylphosphate | cytosol | 6.3.5.5 | JBBMFH010000011_1_38 and JBBMFH010000011_1_39 | -
Acetyl-CoA:L-glutamate N-acetyltransferase | L-Glutamate + Acetyl-CoA → H+ + CoA + N-Acetyl-L-glutamate | cytosol | 2.3.1.1 | JBBMFH010000003_1_33 or JBBMFH010000019_1_8 | -
ATP:N-acetyl-L-glutamate 5-phosphotransferase | ATP + N-Acetyl-L-glutamate ⇌ ADP + n-acetylglutamyl-phosphate | cytosol | 2.7.2.8 | JBBMFH010000019_1_9 | -
N-acetyl-L-glutamate-5-semialdehyde:NADP+ 5-oxidoreductase (phosphrylating) | Phosphate + NADP + 2-Acetamido-5-oxopentanoate ⇌ H+ + NADPH + n-acetylglutamyl-phosphate | cytosol | 1.2.1.38 | JBBMFH010000019_1_10 | -
N2-Acetyl-L-ornithine:2-oxoglutarate aminotransferase | 2-Oxoglutarate + N-Acetylornithine ⇌ L-Glutamate + 2-Acetamido-5-oxopentanoate | cytosol | 2.6.1.11 | JBBMFH010000001_1_206 or JBBMFH010000004_1_206 or JBBMFH010000028_1_36 or JBBMFH010000031_1_27 | -
Carbamoyl-phosphate:L-ornithine carbamoyltransferase | Carbamoylphosphate + Ornithine → Phosphate + H+ + Citrulline | cytosol | 2.1.3.3 | JBBMFH010000010_1_9 or JBBMFH010000026_1_69 | -
L-Citrulline:L-aspartate ligase (AMP-forming) | ATP + L-Aspartate + Citrulline → PPi + 2 H+ + AMP + L-Argininosuccinate | cytosol | 6.3.4.5 | JBBMFH010000007_1_62 | -
2-(Nomega-L-arginino)succinate arginine-lyase (fumarate-forming) | L-Argininosuccinate ⇌ Fumarate + L-Arginine | cytosol | 4.3.2.1 | JBBMFH010000019_1_8 | -
rxn07456 | NH3 + 2 ATP + H2CO3 → Phosphate + 2 H+ + 2 ADP + Carbamoylphosphate | cytosol | 6.3.5.5 | JBBMFH010000011_1_38 and JBBMFH010000011_1_39 | -

Genes: JBBMFH010000003_1_33, JBBMFH010000019_1_8, JBBMFH010000011_1_38, JBBMFH010000011_1_39, JBBMFH010000010_1_9, JBBMFH010000026_1_69, JBBMFH010000007_1_62, JBBMFH010000001_1_206, JBBMFH010000004_1_206, JBBMFH010000028_1_36, JBBMFH010000031_1_27, JBBMFH010000019_1_9, JBBMFH010000019_1_10